A KEGG organism pathway
Organism: Paracoccus aerodenitrificans (Prokaryotes > Bacteria > Alphaproteobacteria > Paracoccus) (part 1 of 2)
Derived from the reference map by orthology, which does not show that the pathway is active here.

Reaction sequence 1
1) beta-D-Glucose 6-phosphate <=> D-Glucono-1,5-lactone 6-phosphate. beta-D-Glucose 6-phosphate + NADP+ <=> D-Glucono-1,5-lactone 6-phosphate + NADPH + H+ (R02736, EC 1.1.1.363, 1.1.1.49). Catalysed by glucose-6-phosphate 1-dehydrogenase: zwf (PAE61_06400). Alternatively: beta-D-Glucose 6-phosphate + NAD+ <=> D-Glucono-1,5-lactone 6-phosphate + NADH + H+ (R10907, EC 1.1.1.363). Catalysed by glucose-6-phosphate 1-dehydrogenase: zwf.
2) D-Glucono-1,5-lactone 6-phosphate <=> 6-Phospho-D-gluconate. D-Glucono-1,5-lactone 6-phosphate + H2O <=> 6-Phospho-D-gluconate (R02035, EC 3.1.1.31). Catalysed by 6-phosphogluconolactonase: pgl (PAE61_06405).
3) 6-Phospho-D-gluconate <=> D-Ribulose 5-phosphate. 6-Phospho-D-gluconate + NADP+ <=> D-Ribulose 5-phosphate + CO2 + NADPH + H+ (R01528, EC 1.1.1.44). Catalysed by 6-phosphogluconate dehydrogenase: gndA (PAE61_16945). Alternatively: 6-Phospho-D-gluconate + NAD+ <=> D-Ribulose 5-phosphate + CO2 + NADH + H+ (R10221, EC 1.1.1.343). Catalysed by 6-phosphogluconate dehydrogenase: gndA.
4) D-Ribulose 5-phosphate <=> D-Xylulose 5-phosphate (R01529, EC 5.1.3.1). Catalysed by ribulose-phosphate 3-epimerase: rpe (PAE61_13005).
5) From the product of step 3: D-Ribulose 5-phosphate <=> D-Ribose 5-phosphate. D-Ribose 5-phosphate <=> D-Ribulose 5-phosphate (R01056, EC 5.3.1.6). Catalysed by ribose 5-phosphate isomerase A: rpiA (PAE61_07360).
6) D-Ribose 5-phosphate + D-Xylulose 5-phosphate <=> Sedoheptulose 7-phosphate + D-Glyceraldehyde 3-phosphate. Sedoheptulose 7-phosphate + D-Glyceraldehyde 3-phosphate <=> D-Ribose 5-phosphate + D-Xylulose 5-phosphate (R01641, EC 2.2.1.1). Catalysed by transketolase: tkt (PAE61_10750).
7) Sedoheptulose 7-phosphate + D-Glyceraldehyde 3-phosphate <=> D-Erythrose 4-phosphate + D-Fructose 6-phosphate (R08575, EC 2.2.1.2). Catalysed by transaldolase: fsa (PAE61_11400).
8) D-Erythrose 4-phosphate + D-Xylulose 5-phosphate <=> D-Fructose 6-phosphate + D-Glyceraldehyde 3-phosphate. D-Fructose 6-phosphate + D-Glyceraldehyde 3-phosphate <=> D-Erythrose 4-phosphate + D-Xylulose 5-phosphate (R01067, EC 2.2.1.1). Catalysed by transketolase: tkt.
9) D-Fructose 6-phosphate <=> alpha-D-Glucose 6-phosphate. alpha-D-Glucose 6-phosphate <=> D-Fructose 6-phosphate (R13199, EC 5.3.1.9). Catalysed by glucose-6-phosphate isomerase: pgi (PAE61_06410).
10) alpha-D-Glucose 6-phosphate <=> beta-D-Glucose 6-phosphate (R02739, EC 5.3.1.9). Catalysed by glucose-6-phosphate isomerase: pgi.

Reaction sequence 2
1) L-Aspartate <=> 4-Phospho-L-aspartate. ATP + L-Aspartate <=> ADP + 4-Phospho-L-aspartate (R00480, EC 2.7.2.4). Catalysed by aspartate kinase: PAE61_06525, PAE61_14300.
2) 4-Phospho-L-aspartate <=> L-Aspartate 4-semialdehyde. L-Aspartate 4-semialdehyde + Orthophosphate + NADP+ <=> 4-Phospho-L-aspartate + NADPH + H+ (R02291, EC 1.2.1.11). Catalysed by aspartate-semialdehyde dehydrogenase: asd (PAE61_15425), PAE61_17280.
3) L-Aspartate 4-semialdehyde <=> L-2,4-Diaminobutanoate. L-Glutamate + L-Aspartate 4-semialdehyde <=> 2-Oxoglutarate + L-2,4-Diaminobutanoate (R06977, EC 2.6.1.76). Catalysed by diaminobutyrate-2-oxoglutarate transaminase: ectB (PAE61_14310); L-2,4-diaminobutyrate transaminase: PAE61_16415.
4) L-2,4-Diaminobutanoate <=> N(gamma)-Acetyldiaminobutyrate. L-2,4-Diaminobutanoate + Acetyl-CoA <=> N(gamma)-Acetyldiaminobutyrate + CoA (R06978, EC 2.3.1.178). Catalysed by L-2,4-diaminobutyric acid acetyltransferase: ectA (PAE61_14315).
5) N(gamma)-Acetyldiaminobutyrate <=> Ectoine. N(gamma)-Acetyldiaminobutyrate <=> H2O + Ectoine (R06979, EC 4.2.1.108). Catalysed by L-ectoine synthase: PAE61_14305.

Reaction sequence 3 (genes listed for only part of it)
1) Oxaloacetate + Propanoyl-CoA <=> 2-Methylcitrate. 2-Methylcitrate + CoA <=> Propanoyl-CoA + Oxaloacetate + H2O (R00931, EC 2.3.3.5). Catalysed by 2-methylcitrate synthase: prpC (PAE61_13370).
2) 2-Methylcitrate <=> 2-Methyl-trans-aconitate. Reaction R11263. No gene is listed for this step.
3) 2-Methyl-trans-aconitate <=> (Z)-But-2-ene-1,2,3-tricarboxylate. Reaction R11264. No gene is listed for this step.
- Alternative to steps 2-3: 2-Methylcitrate <=> (Z)-But-2-ene-1,2,3-tricarboxylate. 2-Methylcitrate <=> (Z)-But-2-ene-1,2,3-tricarboxylate + H2O (R04424, EC 4.2.1.79). Catalysed by 2-methylcitrate dehydratase: PAE61_13375.
4) (Z)-But-2-ene-1,2,3-tricarboxylate <=> (2S,3R)-3-Hydroxybutane-1,2,3-tricarboxylate. (2S,3R)-3-Hydroxybutane-1,2,3-tricarboxylate <=> (Z)-But-2-ene-1,2,3-tricarboxylate + H2O (R04425, EC 4.2.1.99). Catalysed by aconitate hydratase A / 2-methylisocitrate dehydratase: acnA (PAE61_12380).
5) (2S,3R)-3-Hydroxybutane-1,2,3-tricarboxylate <=> Succinate. (2S,3R)-3-Hydroxybutane-1,2,3-tricarboxylate <=> Pyruvate + Succinate (R00409, EC 4.1.3.30). Catalysed by isocitrate/methylisocitrate lyase: PAE61_04000; methylisocitrate lyase: prpB (PAE61_13365).
6) Succinate <=> Fumarate. Quinone + Succinate <=> Hydroquinone + Fumarate (R02164, EC 1.3.5.1). Catalysed by succinate dehydrogenase flavoprotein subunit: sdhA (PAE61_12055); succinate dehydrogenase iron-sulfur subunit: PAE61_12035; succinate dehydrogenase cytochrome b subunit: sdhC (PAE61_12065); succinate dehydrogenase membrane anchor subunit: PAE61_12060.
7) Fumarate <=> (S)-Malate. (S)-Malate <=> Fumarate + H2O (R01082, EC 4.2.1.2). Catalysed by fumarate hydratase, class I: PAE61_14135; fumarate hydratase, class II: fumC (PAE61_13460).
8) (S)-Malate <=> Oxaloacetate. (S)-Malate + NAD+ <=> Oxaloacetate + NADH + H+ (R00342, EC 1.1.1.37). Catalysed by malate dehydrogenase: mdh (PAE61_12085).

Reaction sequence 4
1) beta-D-Glucose 6-phosphate <=> D-Glucono-1,5-lactone 6-phosphate. Reaction R02736 (zwf), as in step 1 of reaction sequence 1.
2) D-Glucono-1,5-lactone 6-phosphate <=> 6-Phospho-D-gluconate. Reaction R02035 (pgl), as in step 2 of reaction sequence 1.
3) 6-Phospho-D-gluconate <=> 2-Dehydro-3-deoxy-6-phospho-D-gluconate. 6-Phospho-D-gluconate <=> 2-Dehydro-3-deoxy-6-phospho-D-gluconate + H2O (R02036, EC 4.2.1.12). Catalysed by phosphogluconate dehydratase: edd (PAE61_06385).
4) 2-Dehydro-3-deoxy-6-phospho-D-gluconate <=> D-Glyceraldehyde 3-phosphate + Pyruvate (R05605, EC 4.1.2.14). Catalysed by 2-dehydro-3-deoxyphosphogluconate aldolase / (4S)-4-hydroxy-2-oxoglutarate aldolase: eda (PAE61_06420).

Reaction sequence 5
1) Ectoine <=> N(alpha)-Acetyl-L-2,4-diaminobutyrate. Ectoine + H2O <=> N(alpha)-Acetyl-L-2,4-diaminobutyrate (R09800, EC 3.5.4.44). Catalysed by ectoine hydrolase: doeA (PAE61_16470).
2) N(alpha)-Acetyl-L-2,4-diaminobutyrate <=> L-2,4-Diaminobutanoate. N(alpha)-Acetyl-L-2,4-diaminobutyrate + H2O <=> L-2,4-Diaminobutanoate + Acetate (R09801, EC 3.5.1.125). Catalysed by N2-acetyl-L-2,4-diaminobutanoate deacetylase: doeB (PAE61_16475).
3) L-2,4-Diaminobutanoate <=> L-Aspartate 4-semialdehyde. Reaction R06977 (ectB, PAE61_16415), as in step 3 of reaction sequence 2.
4) L-Aspartate 4-semialdehyde <=> L-Aspartate. L-Aspartate 4-semialdehyde + NAD+ + H2O <=> L-Aspartate + NADH + H+ (R09805, EC 1.2.1.-). Catalysed by aspartate-semialdehyde dehydrogenase: PAE61_16420.

Reaction sequence 6
1) Nitrate <=> Nitrite. Nitrite + Acceptor + H2O <=> Nitrate + Reduced acceptor (R00798, EC 1.7.99.-). Catalysed by assimilatory nitrate reductase catalytic subunit: PAE61_04365.
2) Nitrite <=> Ammonia. Ammonia + 3 NAD+ + 2 H2O <=> Nitrite + 3 NADH + 3 H+ (R00787, EC 1.7.1.4). Catalysed by nitrite reductase [NAD(P)H] small subunit: nirD (PAE61_04355); nitrite reductase [NAD(P)H] large subunit: nirB (PAE61_04350). Alternatively: Ammonia + 3 NADP+ + 2 H2O <=> Nitrite + 3 NADPH + 3 H+ (R00789, EC 1.7.1.4). Catalysed by nitrite reductase [NAD(P)H] small subunit: nirD; nitrite reductase [NAD(P)H] large subunit: nirB.

Reaction sequence 7
1) Acetyl-CoA <=> Acetyl phosphate. Acetyl-CoA + Orthophosphate <=> CoA + Acetyl phosphate (R00230, EC 2.3.1.8). Catalysed by phosphate acetyltransferase: PAE61_00735.
2) Acetyl phosphate <=> Acetate. ATP + Acetate <=> ADP + Acetyl phosphate (R00315, EC 2.7.2.1). Catalysed by acetate kinase: PAE61_00730, PAE61_16845.

Reaction sequence 8
1) (S)-Malate <=> Pyruvate + CO2. (S)-Malate + NADP+ <=> Pyruvate + CO2 + NADPH + H+ (R00216, EC 1.1.1.40). Catalysed by malate dehydrogenase (oxaloacetate-decarboxylating)(NADP+): PAE61_03180, PAE61_07780.
2) Pyruvate <=> Phosphoenolpyruvate. ATP + Pyruvate + Orthophosphate <=> AMP + Phosphoenolpyruvate + Diphosphate (R00206, EC 2.7.9.1). Catalysed by pyruvate, orthophosphate dikinase: PAE61_06200.

Reaction sequence 9 (genes listed for only part of it)
1) CO2 + D-Ribulose 1,5-bisphosphate <=> 3-Phospho-D-glycerate. Reaction R00024. No gene is listed for this step.
2) 3-Phospho-D-glycerate <=> 3-Phospho-D-glyceroyl phosphate. ATP + 3-Phospho-D-glycerate <=> ADP + 3-Phospho-D-glyceroyl phosphate (R01512, EC 2.7.2.3). Catalysed by phosphoglycerate kinase: PAE61_08095.
3) 3-Phospho-D-glyceroyl phosphate <=> D-Glyceraldehyde 3-phosphate. D-Glyceraldehyde 3-phosphate + Orthophosphate + NAD+ <=> 3-Phospho-D-glyceroyl phosphate + NADH + H+ (R01061, EC 1.2.1.12, 1.2.1.59). Catalysed by glyceraldehyde 3-phosphate dehydrogenase (phosphorylating): gap (PAE61_13510); glyceraldehyde-3-phosphate dehydrogenase (NAD(P)+) (phosphorylating): PAE61_00635. Alternatively: D-Glyceraldehyde 3-phosphate + Orthophosphate + NADP+ <=> 3-Phospho-D-glyceroyl phosphate + NADPH + H+ (R01063, EC 1.2.1.59). Catalysed by glyceraldehyde-3-phosphate dehydrogenase (NAD(P)+) (phosphorylating): PAE61_00635.
4) D-Glyceraldehyde 3-phosphate <=> Glycerone phosphate (R01015, EC 5.3.1.1). Catalysed by triosephosphate isomerase (TIM): tpiA (PAE61_09015).
5) D-Glyceraldehyde 3-phosphate + Glycerone phosphate <=> D-Fructose 1,6-bisphosphate. D-Fructose 1,6-bisphosphate <=> Glycerone phosphate + D-Glyceraldehyde 3-phosphate (R01068, EC 4.1.2.13). Catalysed by fructose-bisphosphate aldolase, class I: PAE61_06520.
6) D-Fructose 1,6-bisphosphate <=> D-Fructose 6-phosphate. D-Fructose 1,6-bisphosphate + H2O <=> D-Fructose 6-phosphate + Orthophosphate (R00762, EC 3.1.3.11). Catalysed by fructose-1,6-bisphosphatase II / sedoheptulose-1,7-bisphosphatase: glpX (PAE61_08680).
7) D-Fructose 6-phosphate + D-Glyceraldehyde 3-phosphate <=> D-Erythrose 4-phosphate + D-Xylulose 5-phosphate. Reaction R01067 (tkt), as in step 8 of reaction sequence 1.
8) D-Erythrose 4-phosphate + Glycerone phosphate <=> Sedoheptulose 1,7-bisphosphate. Sedoheptulose 1,7-bisphosphate <=> Glycerone phosphate + D-Erythrose 4-phosphate (R01829, EC 4.1.2.13). Catalysed by fructose-bisphosphate aldolase, class I: PAE61_06520.
9) From the product of step 7: D-Erythrose 4-phosphate + D-Fructose 6-phosphate <=> Sedoheptulose 7-phosphate + D-Glyceraldehyde 3-phosphate. Reaction R08575 (fsa), as in step 7 of reaction sequence 1.
10) From the product of step 8: Sedoheptulose 1,7-bisphosphate <=> Sedoheptulose 7-phosphate. Sedoheptulose 1,7-bisphosphate + H2O <=> Sedoheptulose 7-phosphate + Orthophosphate (R01845, EC 3.1.3.11, 3.1.3.37). Catalysed by fructose-1,6-bisphosphatase II / sedoheptulose-1,7-bisphosphatase: glpX.
11) Sedoheptulose 7-phosphate + D-Glyceraldehyde 3-phosphate <=> D-Ribose 5-phosphate + D-Xylulose 5-phosphate. Reaction R01641 (tkt), as in step 6 of reaction sequence 1.
12) D-Ribose 5-phosphate <=> D-Ribulose 5-phosphate. Reaction R01056 (rpiA), as in step 5 of reaction sequence 1.
13) From the product of step 11: D-Xylulose 5-phosphate <=> D-Ribulose 5-phosphate. Reaction R01529 (rpe), as in step 4 of reaction sequence 1.
14) D-Ribulose 5-phosphate <=> D-Ribulose 1,5-bisphosphate. Reaction R01523. No gene is listed for this step.

Reaction sequence 10 (genes listed for only part of it)
1) Acetyl-CoA <=> Pyruvate. Reaction R01196 or R10866. No gene is listed for this step.
2) Pyruvate <=> Phosphoenolpyruvate. Reaction R00206 (PAE61_06200), as in step 2 of reaction sequence 8.
3) Phosphoenolpyruvate <=> Oxaloacetate. Reaction R00345. No gene is listed for this step.
- Alternative to steps 2-3: Pyruvate <=> Oxaloacetate. ATP + Pyruvate + HCO3- <=> ADP + Orthophosphate + Oxaloacetate (R00344, EC 6.4.1.1). Catalysed by pyruvate carboxylase: PAE61_07655.
4) Oxaloacetate <=> (S)-Malate. Reaction R00342 (mdh), as in step 8 of reaction sequence 3.
5) (S)-Malate <=> Fumarate. Reaction R01082 (PAE61_14135, fumC), as in step 7 of reaction sequence 3.
6) Fumarate <=> Succinate. Reaction R02164 (sdhA, PAE61_12035, sdhC, PAE61_12060), as in step 6 of reaction sequence 3.
7) Succinate <=> Succinyl-CoA. ATP + Succinate + CoA <=> ADP + Orthophosphate + Succinyl-CoA (R00405, EC 6.2.1.5). Catalysed by succinyl-CoA synthetase alpha subunit: sucD (PAE61_06485); succinyl-CoA synthetase beta subunit: sucC (PAE61_06490).
8) Succinyl-CoA <=> 2-Oxoglutarate. Reaction R01197. No gene is listed for this step.
9) 2-Oxoglutarate <=> Isocitrate. Isocitrate + NADP+ <=> 2-Oxoglutarate + CO2 + NADPH + H+ (R00267, EC 1.1.1.42). Catalysed by isocitrate dehydrogenase: PAE61_04040.
10) Isocitrate <=> cis-Aconitate. Isocitrate <=> cis-Aconitate + H2O (R01900, EC 4.2.1.3). Catalysed by aconitate hydratase A / 2-methylisocitrate dehydratase: acnA.
11) cis-Aconitate <=> Citrate. Citrate <=> cis-Aconitate + H2O (R01325, EC 4.2.1.3). Catalysed by aconitate hydratase A / 2-methylisocitrate dehydratase: acnA.
12) Citrate <=> (3S)-Citryl-CoA. Reaction R01322. No gene is listed for this step.
13) (3S)-Citryl-CoA <=> Oxaloacetate + Acetyl-CoA. Reaction R00354. No gene is listed for this step.

Reaction sequence 11 (genes listed for only part of it)
1) Glycine <=> L-Serine. 5,10-Methylenetetrahydrofolate + Glycine + H2O <=> Tetrahydrofolate + L-Serine (R00945, EC 2.1.2.1). Catalysed by glycine hydroxymethyltransferase: PAE61_07105, PAE61_09240.
2) L-Serine <=> Hydroxypyruvate. L-Serine + Glyoxylate <=> Hydroxypyruvate + Glycine (R00588, EC 2.6.1.45). Catalysed by alanine-glyoxylate transaminase / serine-glyoxylate transaminase / serine-pyruvate transaminase: PAE61_09525.
3) Hydroxypyruvate <=> D-Glycerate. D-Glycerate + NAD+ <=> Hydroxypyruvate + NADH + H+ (R01388, EC 1.1.1.26). Catalysed by glyoxylate reductase: PAE61_10265.
4) D-Glycerate <=> 2-Phospho-D-glycerate. D-Glycerate + ATP <=> 2-Phospho-D-glycerate + ADP (R08572, EC 2.7.1.165). Catalysed by glycerate 2-kinase: PAE61_07760.
5) 2-Phospho-D-glycerate <=> Phosphoenolpyruvate. 2-Phospho-D-glycerate <=> Phosphoenolpyruvate + H2O (R00658, EC 4.2.1.11). Catalysed by enolase 1/2/3: eno (PAE61_06960).
6) Phosphoenolpyruvate <=> Oxaloacetate. Reaction R00345. No gene is listed for this step.
7) Oxaloacetate <=> (S)-Malate. Reaction R00342 (mdh), as in step 8 of reaction sequence 3.
8) (S)-Malate <=> L-Malyl-CoA. Reaction R01256. No gene is listed for this step.
9) L-Malyl-CoA <=> Glyoxylate. Reaction R00473. No gene is listed for this step.
10) Glyoxylate <=> Glycine. Reaction R00588 (PAE61_09525), as in step 2 of reaction sequence 11.

Reaction sequence 12 (genes listed for only part of it)
1) Nitrate <=> Nitrite. Reaction R00798 (PAE61_04365), as in step 1 of reaction sequence 6.
2) Nitrite <=> Nitric oxide. Nitric oxide + H2O + Ferricytochrome c <=> Nitrite + Ferrocytochrome c + H+ (R00783, EC 1.7.2.1). Catalysed by nitrite reductase (NO-forming) / hydroxylamine reductase: PAE61_10395. Alternatively: Nitric oxide + H2O + Oxidized azurin <=> Nitrite + Reduced azurin + H+ (R00785, EC 1.7.2.1). Catalysed by nitrite reductase (NO-forming) / hydroxylamine reductase: PAE61_10395.
3) Nitric oxide <=> Nitrous oxide. 2 Nitric oxide + 2 Ferrocytochrome c + 2 H+ <=> Nitrous oxide + 2 Ferricytochrome c + H2O (R00294, EC 1.7.2.5). Catalysed by nitric oxide reductase subunit C: PAE61_10375; nitric oxide reductase subunit B: PAE61_10370.
4) Nitrous oxide <=> Nitrogen. Reaction R02804. No gene is listed for this step.

Reaction sequence 13 (genes listed for only part of it)
1) S,S-Dimethyl-beta-propiothetin <=> 3-(Methylthio)propanoate. Reaction R10333. No gene is listed for this step.
2) 3-(Methylthio)propanoate <=> 3-(Methylthio)propanoyl-CoA. ATP + 3-(Methylthio)propanoate + CoA <=> AMP + Diphosphate + 3-(Methylthio)propanoyl-CoA (R10820, EC 6.2.1.44). Catalysed by 3-(methylthio)propionyl---CoA ligase: PAE61_16580.
3) 3-(Methylthio)propanoyl-CoA <=> 3-(Methylthio)acryloyl-CoA. 3-(Methylthio)propanoyl-CoA + Acceptor <=> 3-(Methylthio)acryloyl-CoA + Reduced acceptor (R11130, EC 1.3.99.41). Catalysed by 3-(methylsulfanyl)propanoyl-CoA dehydrogenase: PAE61_06665, PAE61_17025.
4) 3-(Methylthio)acryloyl-CoA <=> Methanethiol + Acetaldehyde. Reaction R10936. No gene is listed for this step.

Further reactions
- Acetyl-CoA <=> Malonyl-CoA. ATP + Acetyl-CoA + HCO3- <=> ADP + Orthophosphate + Malonyl-CoA (R00742, EC 6.4.1.2). Catalysed by acetyl-CoA carboxylase, biotin carboxylase subunit: accC (PAE61_01975); acetyl-CoA carboxylase carboxyl transferase subunit alpha: PAE61_13305; acetyl-CoA carboxylase carboxyl transferase subunit beta: accD (PAE61_11520); acetyl-CoA carboxylase biotin carboxyl carrier protein: accB (PAE61_01980).
- 3-Hydroxypropionyl-CoA <=> Propenoyl-CoA. 3-Hydroxypropionyl-CoA <=> Propenoyl-CoA + H2O (R03045, EC 4.2.1.17). Catalysed by 3-hydroxyacyl-CoA dehydrogenase / enoyl-CoA hydratase / 3-hydroxybutyryl-CoA epimerase: PAE61_06650.
- Propanoyl-CoA <=> (S)-Methylmalonyl-CoA. ATP + Propanoyl-CoA + HCO3- <=> ADP + Orthophosphate + (S)-Methylmalonyl-CoA (R01859, EC 6.4.1.3). Catalysed by propionyl-CoA carboxylase alpha subunit: PAE61_11895; propionyl-CoA carboxylase beta subunit: PAE61_11865.
- 3-Methylfumaryl-CoA <=> (3S)-Citramalyl-CoA. 3-Methylfumaryl-CoA + H2O <=> (3S)-Citramalyl-CoA (R09282, EC 4.2.1.153). Catalysed by 3-methylfumaryl-CoA hydratase: PAE61_14115.
- Crotonoyl-CoA <=> (S)-3-Hydroxybutanoyl-CoA. (S)-3-Hydroxybutanoyl-CoA <=> Crotonoyl-CoA + H2O (R03026, EC 4.2.1.17). Catalysed by 3-hydroxyacyl-CoA dehydrogenase / enoyl-CoA hydratase / 3-hydroxybutyryl-CoA epimerase: PAE61_06650.
- (S)-3-Hydroxybutanoyl-CoA <=> Acetoacetyl-CoA. (S)-3-Hydroxybutanoyl-CoA + NAD+ <=> Acetoacetyl-CoA + NADH + H+ (R01975, EC 1.1.1.35). Catalysed by 3-hydroxyacyl-CoA dehydrogenase / enoyl-CoA hydratase / 3-hydroxybutyryl-CoA epimerase: PAE61_06650; 3-hydroxyacyl-CoA dehydrogenase: PAE61_04435.
- Acetoacetyl-CoA <=> Acetyl-CoA. 2 Acetyl-CoA <=> CoA + Acetoacetyl-CoA (R00238, EC 2.3.1.16, 2.3.1.9). Catalysed by acetyl-CoA C-acetyltransferase: PAE61_02595, PAE61_04430, PAE61_06375, PAE61_06655, PAE61_10155, PAE61_16655.
- Acetoacetyl-CoA <=> (R)-3-Hydroxybutanoyl-CoA. (R)-3-Hydroxybutanoyl-CoA + NADP+ <=> Acetoacetyl-CoA + NADPH + H+ (R01977, EC 1.1.1.36). Catalysed by acetoacetyl-CoA reductase: phbB (PAE61_02590).
- Oxaloacetate + Acetyl-CoA <=> Citrate. Citrate + CoA <=> Acetyl-CoA + H2O + Oxaloacetate (R00351, EC 2.3.3.1, 2.3.3.5). Catalysed by citrate synthase: gltA (PAE61_09590); 2-methylcitrate synthase: prpC.
- Isocitrate <=> Oxalosuccinate. Isocitrate + NADP+ <=> Oxalosuccinate + NADPH + H+ (R01899, EC 1.1.1.42). Catalysed by isocitrate dehydrogenase: PAE61_04040.
- Oxalosuccinate <=> 2-Oxoglutarate. Oxalosuccinate <=> 2-Oxoglutarate + CO2 (R00268, EC 1.1.1.42). Catalysed by isocitrate dehydrogenase: PAE61_04040.
- 2-Oxoglutarate <=> L-Glutamate. L-Glutamate + NADP+ + H2O <=> 2-Oxoglutarate + Ammonia + NADPH + H+ (R00248, EC 1.4.1.13, 1.4.1.3, 1.4.1.4). Catalysed by glutamate dehydrogenase (NAD(P)+): PAE61_03620; glutamate dehydrogenase (NADP+): gdhA (PAE61_13465); glutamate synthase (NADPH) large chain: gltB (PAE61_13905); glutamate synthase (NADPH) small chain: PAE61_13915.
- 5-Oxopentanoate <=> Glutarate. 5-Oxopentanoate + NAD+ + H2O <=> Glutarate + NADH + H+ (R02401, EC 1.2.1.20). Catalysed by succinate-semialdehyde dehydrogenase / glutarate-semialdehyde dehydrogenase: PAE61_03415, gabD (PAE61_14640).
- (S)-2-Hydroxyglutarate <=> 2-Oxoglutarate. (S)-2-Hydroxyglutarate + Quinone <=> 2-Oxoglutarate + Hydroquinone (R12217, EC 1.1.5.13). Catalysed by (S)-2-hydroxyglutarate dehydrogenase: lhgO (PAE61_00935), lhgO (PAE61_16890).
- Glutarate <=> Glutaryl-CoA. Glutarate + Succinyl-CoA <=> Glutaryl-CoA + Succinate (R13035, EC 2.8.3.-). Catalysed by glutaryl-CoA transferase: PAE61_15305.
- Glutaryl-CoA <=> Crotonoyl-CoA. Glutaryl-CoA + Electron-transferring flavoprotein <=> Crotonoyl-CoA + Reduced electron-transferring flavoprotein + CO2 (R02488, EC 1.3.8.6). Catalysed by glutaryl-CoA dehydrogenase: PAE61_04015, PAE61_04395.
- Delta1-Piperideine-2-carboxylate <=> L-Pipecolate. L-Pipecolate + NADP+ <=> Delta1-Piperideine-2-carboxylate + NADPH + H+ (R02203, EC 1.5.1.21). Catalysed by delta1-piperideine-2-carboxylate reductase: PAE61_15590.
- trans-Cinnamate <=> cis-3-(3-Carboxyethenyl)-3,5-cyclohexadiene-1,2-diol. trans-Cinnamate + Oxygen + NADH + H+ <=> cis-3-(3-Carboxyethenyl)-3,5-cyclohexadiene-1,2-diol + NAD+ (R06783, EC 1.14.12.19). Catalysed by 3-phenylpropionate/trans-cinnamate dioxygenase ferredoxin reductase component: PAE61_02385, PAE61_14595.
- 2-(1,2-Epoxy-1,2-dihydrophenyl)acetyl-CoA <=> 2-Oxepin-2(3H)-ylideneacetyl-CoA (R09837, EC 5.3.3.18). Catalysed by 2-(1,2-epoxy-1,2-dihydrophenyl)acetyl-CoA isomerase: PAE61_08960, PAE61_10160.
- 3-Oxo-5,6-dehydrosuberyl-CoA <=> 5-Carboxy-2-pentenoyl-CoA. 3-Oxo-5,6-dehydrosuberyl-CoA + CoA <=> 5-Carboxy-2-pentenoyl-CoA + Acetyl-CoA (R09839, EC 2.3.1.223). Catalysed by 2-(1,2-epoxy-1,2-dihydrophenyl)acetyl-CoA isomerase: PAE61_08960, PAE61_10160.
- 5-Carboxy-2-pentenoyl-CoA <=> (3S)-3-Hydroxyadipyl-CoA. 5-Carboxy-2-pentenoyl-CoA + H2O <=> (3S)-3-Hydroxyadipyl-CoA (R06942, EC 4.2.1.17). Catalysed by 3-hydroxyacyl-CoA dehydrogenase / enoyl-CoA hydratase / 3-hydroxybutyryl-CoA epimerase: PAE61_06650.
- (3S)-3-Hydroxyadipyl-CoA <=> 3-Oxoadipyl-CoA. (3S)-3-Hydroxyadipyl-CoA + NAD+ <=> 3-Oxoadipyl-CoA + NADH + H+ (R06941, EC 1.1.1.157, 1.1.1.35). Catalysed by 3-hydroxybutyryl-CoA dehydrogenase: PAE61_06265, PAE61_13675; 3-hydroxyacyl-CoA dehydrogenase / enoyl-CoA hydratase / 3-hydroxybutyryl-CoA epimerase: PAE61_06650.
- 3-Oxoadipyl-CoA <=> Succinyl-CoA. Succinyl-CoA + Acetyl-CoA <=> CoA + 3-Oxoadipyl-CoA (R00829, EC 2.3.1.16). Catalysed by acetyl-CoA acyltransferase: PAE61_04430, PAE61_10155.
- Acetate <=> Acetyl-CoA. ATP + Acetate + CoA <=> AMP + Diphosphate + Acetyl-CoA (R00235, EC 6.2.1.1). Catalysed by acetyl-CoA synthetase: PAE61_09510, acs (PAE61_09880).
- 10-Formyltetrahydrofolate <=> 5,10-Methenyltetrahydrofolate. 5,10-Methenyltetrahydrofolate + H2O <=> 10-Formyltetrahydrofolate + H+ (R01655, EC 3.5.4.9). Catalysed by methylenetetrahydrofolate dehydrogenase (NADP+) / methenyltetrahydrofolate cyclohydrolase: PAE61_17450.
- 5,10-Methenyltetrahydrofolate <=> 5,10-Methylenetetrahydrofolate. 5,10-Methylenetetrahydrofolate + NADP+ <=> 5,10-Methenyltetrahydrofolate + NADPH (R01220, EC 1.5.1.5). Catalysed by methylenetetrahydrofolate dehydrogenase (NADP+) / methenyltetrahydrofolate cyclohydrolase: PAE61_17450.
- 5,10-Methylenetetrahydrofolate <=> 5-Methyltetrahydrofolate. 5-Methyltetrahydrofolate + NAD+ <=> 5,10-Methylenetetrahydrofolate + NADH + H+ (R07168, EC 1.5.1.54). Catalysed by methylenetetrahydrofolate reductase (NADH): metF (PAE61_17385).
- Maleic acid <=> Fumarate (R01087, EC 5.2.1.1). Catalysed by maleate isomerase: PAE61_16455.
- (2R)-3-Sulfolactate <=> 3-Sulfopyruvate. (2R)-3-Sulfolactate + NAD+ <=> 3-Sulfopyruvate + NADH + H+ (R07136, EC 1.1.1.37). Catalysed by malate dehydrogenase: mdh.
- 2-Hydroxy-5-carboxymethylmuconate semialdehyde <=> 5-Carboxymethyl-2-hydroxymuconate. 2-Hydroxy-5-carboxymethylmuconate semialdehyde + NAD+ + H2O <=> 5-Carboxymethyl-2-hydroxymuconate + NADH + H+ (R04418, EC 1.2.1.60). Catalysed by 5-carboxymethyl-2-hydroxymuconic-semialdehyde dehydrogenase: hpaE (PAE61_14650).
- 5-Carboxymethyl-2-hydroxymuconate <=> 5-Carboxy-2-oxohept-3-enedioate (R04379, EC 5.3.3.10). Catalysed by 5-carboxymethyl-2-hydroxymuconate isomerase: PAE61_14655.
- 2-Dehydro-3-deoxy-D-gluconate <=> 2-Dehydro-3-deoxy-6-phospho-D-gluconate. ATP + 2-Dehydro-3-deoxy-D-gluconate <=> ADP + 2-Dehydro-3-deoxy-6-phospho-D-gluconate (R01541, EC 2.7.1.45). Catalysed by 2-dehydro-3-deoxygluconokinase: PAE61_01775.
- 3-Oxopropanoate <=> Acetyl-CoA. 3-Oxopropanoate + CoA + NAD+ <=> Acetyl-CoA + CO2 + NADH + H+ (R00705, EC 1.2.1.18, 1.2.1.27). Catalysed by malonate-semialdehyde dehydrogenase (acetylating) / methylmalonate-semialdehyde dehydrogenase: PAE61_13550.
- 3-Oxopropanoate <=> Acetyl-CoA. 3-Oxopropanoate + CoA + NADP+ <=> Acetyl-CoA + CO2 + NADPH + H+ (R00706, EC 1.2.1.18). Catalysed by malonate-semialdehyde dehydrogenase (acetylating) / methylmalonate-semialdehyde dehydrogenase: PAE61_13550.
- D-Fructose 6-phosphate <=> D-Fructose 1,6-bisphosphate. ATP + D-Fructose 6-phosphate <=> ADP + D-Fructose 1,6-bisphosphate (R00756, EC 2.7.1.11). Catalysed by 6-phosphofructokinase 2: PAE61_03140.
- Oxaloacetate <=> Phosphoenolpyruvate. ATP + Oxaloacetate <=> ADP + Phosphoenolpyruvate + CO2 (R00341, EC 4.1.1.49). Catalysed by phosphoenolpyruvate carboxykinase (ATP): PAE61_13710.
- Sulfate <=> Adenylyl sulfate. ATP + Sulfate <=> Diphosphate + Adenylyl sulfate (R00529, EC 2.7.7.4). Catalysed by sulfate adenylyltransferase: PAE61_03270.
- Sulfite <=> Hydrogen sulfide. Hydrogen sulfide + 3 NADP+ + 3 H2O <=> Sulfite + 3 NADPH + 3 H+ (R00858, EC 1.8.1.2). Catalysed by sulfite reductase (NADPH) flavoprotein alpha-component: PAE61_00055; sulfite reductase (NADPH) hemoprotein beta-component: PAE61_15720.
- 2-Oxo-2,3-dihydrofuran-5-acetate <=> 3-Oxoadipate. 2-Oxo-2,3-dihydrofuran-5-acetate + H2O <=> 3-Oxoadipate (R02991, EC 3.1.1.24). Catalysed by 3-oxoadipate enol-lactonase: pcaD (PAE61_01715).
- Acetaldehyde <=> Acetate. Acetaldehyde + NAD+ + H2O <=> Acetate + NADH + H+ (R00710, EC 1.2.1.3). Catalysed by aldehyde dehydrogenase (NAD+): PAE61_01815, PAE61_07615, PAE61_10275.
- Glycolate <=> Glyoxylate. Glycolate + Oxygen <=> Glyoxylate + Hydrogen peroxide (R00475, EC 1.1.3.15). Catalysed by glycolate dehydrogenase FAD-linked subunit: PAE61_10955; glycolate dehydrogenase FAD-binding subunit: PAE61_10950; glycolate dehydrogenase iron-sulfur subunit: glcF (PAE61_10945).
- Glycolate <=> Glyoxylate. Glycolate + Acceptor <=> Glyoxylate + Reduced acceptor (R00476, EC 1.1.99.14). Catalysed by glycolate dehydrogenase FAD-linked subunit: PAE61_10955; glycolate dehydrogenase FAD-binding subunit: PAE61_10950; glycolate dehydrogenase iron-sulfur subunit: glcF.
- Glycolate <=> Glyoxylate. Glycolate + NAD+ <=> Glyoxylate + NADH + H+ (R00717, EC 1.1.1.26). Catalysed by glyoxylate reductase: PAE61_10265.
- Fumarate + Acetoacetate <=> 4-Fumarylacetoacetate. Acetoacetate + Fumarate <=> 4-Fumarylacetoacetate + H2O (R01364, EC 3.7.1.2). Catalysed by fumarylacetoacetase: fahA (PAE61_15605).

This pathway is Microbial metabolism in diverse environments - Paracoccus aerodenitrificans.
KEGG pathway paez01120
Class: Pathway map
